A KEGG organism pathway
Organism: Lelliottia amnigena (Prokaryotes > Bacteria > Enterobacteria > Lelliottia) (part 2 of 2)
Derived from the reference map by orthology, which does not show that the pathway is active here.

## Further reactions
  Succinate semialdehyde <=> Succinate. Succinate semialdehyde + NADP+ + H2O <=> Succinate + NADPH + H+ (R00714, EC 1.2.1.16, 1.2.1.79). Catalysed by succinate-semialdehyde dehydrogenase / glutarate-semialdehyde dehydrogenase: A8A57_02945, gabD; succinate-semialdehyde dehydrogenase: A8A57_10660.
  (S)-3-Hydroxybutanoyl-CoA <=> Acetoacetyl-CoA. (S)-3-Hydroxybutanoyl-CoA + NADP+ <=> Acetoacetyl-CoA + NADPH + H+ (R01976, EC 1.1.1.157). Catalysed by 3-hydroxybutyryl-CoA dehydrogenase: A8A57_10340.
  L-Glutamate <=> L-Glutamine. 2 L-Glutamate + NADP+ <=> L-Glutamine + 2-Oxoglutarate + NADPH + H+ (R00114, EC 1.4.1.13). Catalysed by glutamate synthase (NADPH) large chain: A8A57_19000; glutamate synthase (NADPH) small chain: A8A57_19005.
  2-Oxoglutarate <=> Succinyl-CoA. 2-Oxoglutarate + CoA + NAD+ <=> Succinyl-CoA + CO2 + NADH + H+ (R08549, EC 1.2.1.105). Catalysed by 2-oxoglutarate dehydrogenase E1 component: A8A57_06515; dihydrolipoyl dehydrogenase: A8A57_03790; 2-oxoglutarate dehydrogenase E2 component (dihydrolipoamide succinyltransferase): A8A57_06520.
  4-Aminobutanoate <=> Succinate semialdehyde. 4-Aminobutanoate + 2-Oxoglutarate <=> Succinate semialdehyde + L-Glutamate (R01648, EC 2.6.1.19). Catalysed by 4-aminobutyrate aminotransferase: A8A57_07970, A8A57_20140.
  L-Glutamate <=> L-Glutamyl-tRNA(Glu). tRNA(Glu) + L-Glutamate + ATP <=> L-Glutamyl-tRNA(Glu) + Diphosphate + AMP (R05578, EC 6.1.1.17). Catalysed by glutamyl-tRNA synthetase: A8A57_15105.
  L-Glutamyl-tRNA(Glu) <=> (S)-4-Amino-5-oxopentanoate. L-Glutamyl-tRNA(Glu) + NADPH + H+ <=> (S)-4-Amino-5-oxopentanoate + tRNA(Glu) + NADP+ (R04109, EC 1.2.1.70). Catalysed by glutamyl-tRNA reductase: A8A57_12205.
  (S)-4-Amino-5-oxopentanoate <=> 5-Aminolevulinate. 5-Aminolevulinate <=> (S)-4-Amino-5-oxopentanoate (R02272, EC 5.4.3.8). Catalysed by glutamate-1-semialdehyde 2,1-aminomutase: A8A57_03965.
  5-Aminolevulinate <=> Porphobilinogen. 2 5-Aminolevulinate <=> Porphobilinogen + 2 H2O (R00036, EC 4.2.1.24). Catalysed by porphobilinogen synthase: A8A57_04465.
  Porphobilinogen <=> Hydroxymethylbilane. 4 Porphobilinogen + H2O <=> Hydroxymethylbilane + 4 Ammonia (R00084, EC 2.5.1.61). Catalysed by hydroxymethylbilane synthase: A8A57_20745.
  Hydroxymethylbilane <=> Uroporphyrinogen III. Hydroxymethylbilane <=> Uroporphyrinogen III + H2O (R03165, EC 4.2.1.75). Catalysed by uroporphyrinogen-III synthase: A8A57_20750.
  Uroporphyrinogen III <=> Precorrin 2. 2 S-Adenosyl-L-methionine + Uroporphyrinogen III <=> 2 S-Adenosyl-L-homocysteine + Precorrin 2 (R03194, EC 2.1.1.107). Catalysed by uroporphyrin-III C-methyltransferase / precorrin-2 dehydrogenase / sirohydrochlorin ferrochelatase: A8A57_16710, A8A57_19750; uroporphyrin-III C-methyltransferase: A8A57_20755.
  Precorrin 2 <=> Sirohydrochlorin. Precorrin 2 + NAD+ <=> Sirohydrochlorin + NADH + H+ (R03947, EC 1.3.1.76). Catalysed by uroporphyrin-III C-methyltransferase / precorrin-2 dehydrogenase / sirohydrochlorin ferrochelatase: A8A57_16710, A8A57_19750.
  Isocitrate <=> Glyoxylate. Isocitrate <=> Succinate + Glyoxylate (R00479, EC 4.1.3.1). Catalysed by isocitrate/methylisocitrate lyase: A8A57_01330.
  3-Phospho-D-glycerate <=> 3-Phosphonooxypyruvate. 3-Phospho-D-glycerate + NAD+ <=> 3-Phosphonooxypyruvate + NADH + H+ (R01513, EC 1.1.1.95). Catalysed by D-3-phosphoglycerate dehydrogenase / 2-oxoglutarate reductase: A8A57_17280.
  Glycerone phosphate <=> Methylglyoxal. Glycerone phosphate <=> Methylglyoxal + Orthophosphate (R01016, EC 4.2.3.3). Catalysed by methylglyoxal synthase: A8A57_07915.
  D-Ribose 5-phosphate <=> 5-Phospho-alpha-D-ribose 1-diphosphate. ATP + D-Ribose 5-phosphate <=> AMP + 5-Phospho-alpha-D-ribose 1-diphosphate (R01049, EC 2.7.6.1). Catalysed by ribose-phosphate pyrophosphokinase: A8A57_12220.
  L-Serine <=> O-Acetyl-L-serine. L-Serine + Acetyl-CoA <=> O-Acetyl-L-serine + CoA (R00586, EC 2.3.1.30). Catalysed by serine O-acetyltransferase: A8A57_00780.
  Hydrogen sulfide + O-Acetyl-L-serine <=> Acetate + L-Cysteine. O-Acetyl-L-serine + Hydrogen sulfide <=> L-Cysteine + Acetate (R00897, EC 2.5.1.47). Catalysed by cysteine synthase: A8A57_04930, A8A57_15190.
  L-Serine <=> 5,10-Methylenetetrahydromethanopterin. L-Serine + 5,6,7,8-Tetrahydromethanopterin <=> 5,10-Methylenetetrahydromethanopterin + Glycine + H2O (R09099, EC 2.1.2.1). Catalysed by glycine hydroxymethyltransferase: A8A57_15670.
  2-Phospho-D-glycerate <=> 3-Phospho-D-glycerate (R01518, EC 5.4.2.11, 5.4.2.12). Catalysed by 2,3-bisphosphoglycerate-dependent phosphoglycerate mutase: gpmA (A8A57_06660); 2,3-bisphosphoglycerate-independent phosphoglycerate mutase: A8A57_00755; 2,3-bisphosphoglycerate-dependent phosphoglycerate mutase: A8A57_03215.
  alpha-D-Glucose 6-phosphate <=> beta-D-Fructose 6-phosphate (R02740, EC 5.3.1.9). Catalysed by glucose-6-phosphate isomerase: A8A57_01375; glucose-6-phosphate isomerase, archaeal: A8A57_03375, A8A57_03380.
  4-Hydroxybenzoate <=> Phenol. 4-Hydroxybenzoate <=> Phenol + CO2 (R01238, EC 4.1.1.61). Catalysed by flavin prenyltransferase: A8A57_11470, A8A57_14870.
  Formate <=> CO2. Formate + NAD+ <=> H+ + CO2 + NADH (R00519, EC 1.17.1.9). Catalysed by formate dehydrogenase major subunit: A8A57_21330, A8A57_21335; formate dehydrogenase iron-sulfur subunit: A8A57_21340; formate dehydrogenase subunit gamma: A8A57_21345.
  S-(Hydroxymethyl)glutathione <=> S-Formylglutathione. S-(Hydroxymethyl)glutathione + NAD+ <=> S-Formylglutathione + NADH + H+ (R06983, EC 1.1.1.284). Catalysed by S-(hydroxymethyl)glutathione dehydrogenase / alcohol dehydrogenase: A8A57_10445.
  S-Formylglutathione <=> Formate. S-Formylglutathione + H2O <=> Formate + Glutathione (R00527, EC 3.1.2.12). Catalysed by S-formylglutathione hydrolase: A8A57_14315.
  D-Gluconic acid <=> 6-Phospho-D-gluconate. ATP + D-Gluconic acid <=> ADP + 6-Phospho-D-gluconate (R01737, EC 2.7.1.12). Catalysed by gluconokinase: A8A57_20035.
  D-Gluconic acid <=> 2-Keto-D-gluconic acid. D-Gluconic acid + NADP+ <=> 2-Keto-D-gluconic acid + NADPH + H+ (R01739, EC 1.1.1.215). Catalysed by glyoxylate/hydroxypyruvate/2-ketogluconate reductase: A8A57_01040.
  2-Dehydro-3-deoxy-D-gluconate <=> (4S)-4,6-Dihydroxy-2,5-dioxohexanoate. 2-Dehydro-3-deoxy-D-gluconate + NAD+ <=> (4S)-4,6-Dihydroxy-2,5-dioxohexanoate + NADH + H+ (R01542, EC 1.1.1.127). Catalysed by 2-dehydro-3-deoxy-D-gluconate 5-dehydrogenase: A8A57_08990, A8A57_17095.
  L-Aspartate 4-semialdehyde <=> (2S,4S)-4-Hydroxy-2,3,4,5-tetrahydrodipicolinate. L-Aspartate 4-semialdehyde + Pyruvate <=> (2S,4S)-4-Hydroxy-2,3,4,5-tetrahydrodipicolinate + H2O (R10147, EC 4.3.3.7). Catalysed by 4-hydroxy-tetrahydrodipicolinate synthase: A8A57_11445, A8A57_15350.
  L-2,4-Diaminobutanoate <=> 1,3-Diaminopropane. L-2,4-Diaminobutanoate <=> 1,3-Diaminopropane + CO2 (R07650, EC 4.1.1.86). Catalysed by L-2,4-diaminobutyrate decarboxylase: A8A57_14130.
  3-Hydroxypimeloyl-CoA <=> 3-Oxopimeloyl-CoA. 3-Hydroxypimeloyl-CoA + NAD+ <=> 3-Oxopimeloyl-CoA + NADH + H+ (R05305, EC 1.1.1.35). Catalysed by 3-hydroxyacyl-CoA dehydrogenase / enoyl-CoA hydratase / 3-hydroxybutyryl-CoA epimerase: A8A57_14980; 3-hydroxyacyl-CoA dehydrogenase / enoyl-CoA hydratase / 3-hydroxybutyryl-CoA epimerase / enoyl-CoA isomerase: A8A57_20570.
  3-Oxopimeloyl-CoA <=> Glutaryl-CoA. 3-Oxopimeloyl-CoA + CoA <=> Glutaryl-CoA + Acetyl-CoA (R05586, EC 2.3.1.16). Catalysed by acetyl-CoA acyltransferase: A8A57_14985, A8A57_20575.
  5-Hydroxyisourate <=> 5-Hydroxy-2-oxo-4-ureido-2,5-dihydro-1H-imidazole-5-carboxylate. 5-Hydroxyisourate + H2O <=> 5-Hydroxy-2-oxo-4-ureido-2,5-dihydro-1H-imidazole-5-carboxylate (R06601, EC 3.5.2.17). Catalysed by 5-hydroxyisourate hydrolase: A8A57_00505.
  Urea <=> HCO3- + Ammonia. Urea + 2 H2O <=> HCO3- + 2 Ammonia (R13420, EC 3.5.1.5). Catalysed by urease subunit alpha: A8A57_18175; urease subunit beta: A8A57_18170; urease subunit gamma: A8A57_18165.
  Ammonia <=> L-Glutamine. ATP + L-Glutamate + Ammonia <=> ADP + Orthophosphate + L-Glutamine (R00253, EC 6.3.1.2). Catalysed by glutamine synthetase: A8A57_21435.
  Dimethyl sulfide <=> Dimethyl sulfoxide. Dimethyl sulfide + Menaquinone + H2O <=> Dimethyl sulfoxide + Menaquinol (R09501, EC 1.8.5.3). Catalysed by anaerobic dimethyl sulfoxide reductase subunit A: A8A57_07625; anaerobic dimethyl sulfoxide reductase subunit B: A8A57_07630, A8A57_09875; anaerobic dimethyl sulfoxide reductase subunit C: A8A57_07635.
  Acrylic acid <=> Acrylamide. Acrylic acid + Ammonia <=> Acrylamide + H2O (R05551, EC 3.5.1.4). Catalysed by amidase: A8A57_16090.
  3'-Phosphoadenylyl sulfate <=> Adenylyl sulfate. 3'-Phosphoadenylyl sulfate + H2O <=> Adenylyl sulfate + Orthophosphate (R00508, EC 3.1.3.7). Catalysed by 3'(2'), 5'-bisphosphate nucleotidase: A8A57_02270.
  O-Succinyl-L-homoserine + Hydrogen sulfide <=> L-Homocysteine + Succinate (R01288, EC 2.5.1.48). Catalysed by cystathionine gamma-synthase: A8A57_21035.
  Thiosulfate <=> Sulfite. Thiosulfate + Cyanide ion <=> Sulfite + Thiocyanate (R01931, EC 2.8.1.1). Catalysed by thiosulfate/3-mercaptopyruvate sulfurtransferase: A8A57_15580; thiosulfate sulfurtransferase: A8A57_19945.
  Carbamoyl phosphate <=> Ammonia + CO2. ATP + Ammonia + HCO3- <=> ADP + Carbamoyl phosphate + H2O (R00150, EC 2.7.2.2). Catalysed by carbamate kinase: A8A57_02550, A8A57_16220.
  D-Glucose 1-phosphate <=> UDP-glucose. UTP + D-Glucose 1-phosphate <=> Diphosphate + UDP-glucose (R00289, EC 2.7.7.9). Catalysed by UTP--glucose-1-phosphate uridylyltransferase: A8A57_12020, A8A57_13810.
  UDP-glucose <=> UDP-glucuronate. UDP-glucose + H2O + 2 NAD+ <=> UDP-glucuronate + 2 NADH + 2 H+ (R00286, EC 1.1.1.22). Catalysed by UDPglucose 6-dehydrogenase: A8A57_13735.
  O-Phospho-L-serine <=> L-Serine. O-Phospho-L-serine + H2O <=> L-Serine + Orthophosphate (R00582, EC 3.1.3.3). Catalysed by phosphoserine phosphatase: A8A57_03170.
  (R)-Lactate <=> Pyruvate. (R)-Lactate + NAD+ <=> Pyruvate + NADH + H+ (R00704, EC 1.1.1.28). Catalysed by D-lactate dehydrogenase (quinone): A8A57_14220; D-lactate dehydrogenase: A8A57_10260.
  Ethanol <=> Acetaldehyde. Ethanol + NADP+ <=> Acetaldehyde + NADPH + H+ (R00746, EC 1.1.1.2). Catalysed by alcohol/geraniol dehydrogenase (NADP+): A8A57_18980.
  Ethanol <=> Acetaldehyde. Ethanol + NAD+ <=> Acetaldehyde + NADH + H+ (R00754, EC 1.1.1.1). Catalysed by alcohol dehydrogenase: A8A57_21260; S-(hydroxymethyl)glutathione dehydrogenase / alcohol dehydrogenase: A8A57_10445; acetaldehyde dehydrogenase / alcohol dehydrogenase: A8A57_12005; alcohol dehydrogenase, propanol-preferring: A8A57_11060.
  D-Fructose 1-phosphate <=> Glycerone phosphate. D-Fructose 1-phosphate <=> Glycerone phosphate + D-Glyceraldehyde (R02568, EC 4.1.2.13). Catalysed by fructose-bisphosphate aldolase, class II: A8A57_01655, A8A57_17315; fructose-bisphosphate aldolase, class I: A8A57_14070.
  D-Glucose 1-phosphate <=> alpha-D-Glucose. D-Glucose 1-phosphate + H2O <=> alpha-D-Glucose + Orthophosphate (R00947, EC 3.1.3.10). Catalysed by glucose-1-phosphatase: A8A57_08020; glucose-1-phosphatase: A8A57_21380.
  alpha-D-Glucose <=> beta-D-Glucose (R01602, EC 5.1.3.3). Catalysed by aldose 1-epimerase: galM (A8A57_06675).
  beta-D-Glucose <=> beta-D-Glucose 6-phosphate. ATP + beta-D-Glucose <=> ADP + beta-D-Glucose 6-phosphate (R01600, EC 2.7.1.2). Catalysed by glucokinase: A8A57_15045.
  alpha-D-Glucose <=> alpha-D-Glucose 6-phosphate. ATP + alpha-D-Glucose <=> ADP + alpha-D-Glucose 6-phosphate (R01786, EC 2.7.1.2). Catalysed by glucokinase: A8A57_15045.
  D-Glucose 1-phosphate <=> alpha-D-Glucose 6-phosphate (R00959, EC 5.4.2.2). Catalysed by phosphoglucomutase: A8A57_06395.
  Butanal <=> Butanoyl-CoA. Butanal + CoA + NAD+ <=> Butanoyl-CoA + NADH + H+ (R01172, EC 1.2.1.10). Catalysed by acetaldehyde dehydrogenase / alcohol dehydrogenase: A8A57_12005.
  Benzoyl phosphate <=> Benzoate. Benzoyl phosphate + H2O <=> Benzoate + Orthophosphate (R01421, EC 3.6.1.7). Catalysed by acylphosphatase: A8A57_07940.
  D-Glucuronate <=> D-Fructuronate (R01482, EC 5.3.1.12). Catalysed by glucuronate isomerase: A8A57_18365.
  Pyridoxamine <=> Pyridoxal. Pyridoxamine + H2O + Oxygen <=> Pyridoxal + Ammonia + Hydrogen peroxide (R01710, EC 1.4.3.5). Catalysed by pyridoxamine 5'-phosphate oxidase: A8A57_09525.
  Pyridoxine <=> Pyridoxal. Pyridoxine + Oxygen <=> Pyridoxal + Hydrogen peroxide (R01711, EC 1.4.3.5). Catalysed by pyridoxamine 5'-phosphate oxidase: A8A57_09525.
  L-Homoserine <=> O-Phospho-L-homoserine. ATP + L-Homoserine <=> ADP + O-Phospho-L-homoserine (R01771, EC 2.7.1.39). Catalysed by homoserine kinase: A8A57_03260.
  O-Phospho-L-homoserine <=> L-Threonine. O-Phospho-L-homoserine + H2O <=> L-Threonine + Orthophosphate (R01466, EC 4.2.3.1). Catalysed by threonine synthase: A8A57_03265.
  L-Threonine <=> Glycine. L-Threonine <=> Glycine + Acetaldehyde (R00751, EC 4.1.2.48). Catalysed by threonine aldolase: A8A57_07480.
  L-Homoserine <=> L-Aspartate 4-semialdehyde. L-Homoserine + NAD+ <=> L-Aspartate 4-semialdehyde + NADH + H+ (R01773, EC 1.1.1.3). Catalysed by bifunctional aspartokinase / homoserine dehydrogenase 1: A8A57_03255; bifunctional aspartokinase / homoserine dehydrogenase 2: metL.
  L-Homoserine <=> L-Aspartate 4-semialdehyde. L-Homoserine + NADP+ <=> L-Aspartate 4-semialdehyde + NADPH + H+ (R01775, EC 1.1.1.3). Catalysed by bifunctional aspartokinase / homoserine dehydrogenase 1: A8A57_03255; bifunctional aspartokinase / homoserine dehydrogenase 2: metL.
  L-Homoserine <=> O-Succinyl-L-homoserine. Succinyl-CoA + L-Homoserine <=> CoA + O-Succinyl-L-homoserine (R01777, EC 2.3.1.46). Catalysed by homoserine O-succinyltransferase/O-acetyltransferase: A8A57_01320.
  Pectin <=> Pectate. Pectin + n H2O <=> n Methanol + Pectate (R02362, EC 3.1.1.11). Catalysed by pectinesterase: A8A57_06735.
  Pectate <=> 4-(4-Deoxy-alpha-D-gluc-4-enuronosyl)-D-galacturonate. Pectate <=> 4-(4-Deoxy-alpha-D-gluc-4-enuronosyl)-D-galacturonate + Pectate (R02361, EC 4.2.2.9). Catalysed by pectate disaccharide-lyase: A8A57_00130.
  4-(4-Deoxy-alpha-D-gluc-4-enuronosyl)-D-galacturonate <=> 5-Dehydro-4-deoxy-D-glucuronate. 4-(4-Deoxy-alpha-D-gluc-4-enuronosyl)-D-galacturonate <=> 2 5-Dehydro-4-deoxy-D-glucuronate (R04382, EC 4.2.2.6). Catalysed by oligogalacturonide lyase: A8A57_17085, A8A57_17105.
  L-Rhamnose <=> L-Rhamnulose (R02437, EC 5.3.1.14). Catalysed by L-rhamnose isomerase: A8A57_21230.
  L-Rhamnulose <=> L-Rhamnulose 1-phosphate. ATP + L-Rhamnulose <=> ADP + L-Rhamnulose 1-phosphate (R03014, EC 2.7.1.5). Catalysed by rhamnulokinase: A8A57_21225.
  L-Rhamnulose 1-phosphate <=> (S)-Lactaldehyde + Glycerone phosphate. L-Rhamnulose 1-phosphate <=> Glycerone phosphate + (S)-Lactaldehyde (R02263, EC 4.1.2.19). Catalysed by rhamnulose-1-phosphate aldolase: A8A57_21235.
  (S)-Lactaldehyde <=> (S)-Lactate. (S)-Lactaldehyde + NAD+ + H2O <=> (S)-Lactate + NADH + H+ (R01446, EC 1.2.1.22). Catalysed by lactaldehyde dehydrogenase / glycolaldehyde dehydrogenase: A8A57_10405.
  D-Mannonate <=> D-Fructuronate. D-Mannonate + NAD+ <=> D-Fructuronate + NADH + H+ (R02454, EC 1.1.1.57). Catalysed by fructuronate reductase: A8A57_09925.
  N-Succinyl-LL-2,6-diaminoheptanedioate <=> LL-2,6-Diaminoheptanedioate. N-Succinyl-LL-2,6-diaminoheptanedioate + H2O <=> Succinate + LL-2,6-Diaminoheptanedioate (R02734, EC 3.5.1.18). Catalysed by succinyl-diaminopimelate desuccinylase: A8A57_15315.
  LL-2,6-Diaminoheptanedioate <=> meso-2,6-Diaminoheptanedioate (R02735, EC 5.1.1.7). Catalysed by diaminopimelate epimerase: A8A57_20725.
  meso-2,6-Diaminoheptanedioate <=> L-Lysine. meso-2,6-Diaminoheptanedioate <=> L-Lysine + CO2 (R00451, EC 4.1.1.20). Catalysed by diaminopimelate decarboxylase: A8A57_17040.
  L-Fucose <=> L-Fuculose (R03163, EC 5.3.1.25, 5.3.1.3). Catalysed by L-fucose/D-arabinose isomerase: A8A57_04815.
  L-Fuculose <=> L-Fuculose 1-phosphate. ATP + L-Fuculose <=> ADP + L-Fuculose 1-phosphate (R03241, EC 2.7.1.51). Catalysed by L-fuculokinase: A8A57_04820.
  L-Fuculose 1-phosphate <=> (S)-Lactaldehyde + Glycerone phosphate. L-Fuculose 1-phosphate <=> Glycerone phosphate + (S)-Lactaldehyde (R02262, EC 4.1.2.17). Catalysed by L-fuculose-phosphate aldolase: A8A57_04785.
  D-Fructose <=> D-Fructose 1-phosphate. Protein N(pi)-phospho-L-histidine + D-Fructose <=> Protein histidine + D-Fructose 1-phosphate (R03232, EC 2.7.1.202). Catalysed by fructose PTS system EIIBC or EIIC component: A8A57_03415, A8A57_14345.
  2-Carboxy-2,5-dihydro-5-oxofuran-2-acetate <=> 2-Oxo-2,3-dihydrofuran-5-acetate. 2-Carboxy-2,5-dihydro-5-oxofuran-2-acetate <=> 2-Oxo-2,3-dihydrofuran-5-acetate + CO2 (R03470, EC 4.1.1.44). Catalysed by 4-carboxymuconolactone decarboxylase: A8A57_05640, A8A57_10845.
  D-Allose <=> D-Allose 6-phosphate. ATP + D-Allose <=> ADP + D-Allose 6-phosphate (R03576, EC 2.7.1.55). Catalysed by allose kinase: A8A57_01685.
  D-Allose 6-phosphate <=> D-Allulose 6-phosphate (R09030, EC 5.3.1.6). Catalysed by ribose 5-phosphate isomerase B: A8A57_01715.
  D-Allulose 6-phosphate <=> D-Fructose 6-phosphate (R09031, EC 5.1.3.-). Catalysed by D-allulose-6-phosphate 3-epimerase: A8A57_01690.
  Geraniol <=> Geranial. Geraniol + NADP+ <=> Geranial + NADPH + H+ (R03581, EC 1.1.1.183). Catalysed by alcohol/geraniol dehydrogenase (NADP+): A8A57_18980.
  7-Methyl-3-oxo-6-octenoyl-CoA <=> 5-Methylhex-4-enoyl-CoA + Acetyl-CoA. 7-Methyl-3-oxo-6-octenoyl-CoA + CoA <=> 5-Methylhex-4-enoyl-CoA + Acetyl-CoA (R08091, EC 2.3.1.16). Catalysed by acetyl-CoA acyltransferase: A8A57_14985, A8A57_20575.
  (2E)-5-Methylhexa-2,4-dienoyl-CoA <=> 3-Hydroxy-5-methylhex-4-enoyl-CoA. (2E)-5-Methylhexa-2,4-dienoyl-CoA + H2O <=> 3-Hydroxy-5-methylhex-4-enoyl-CoA (R08093, EC 4.2.1.17). Catalysed by enoyl-CoA hydratase: A8A57_10330; 3-hydroxyacyl-CoA dehydrogenase / enoyl-CoA hydratase / 3-hydroxybutyryl-CoA epimerase: A8A57_14980; 3-hydroxyacyl-CoA dehydrogenase / enoyl-CoA hydratase / 3-hydroxybutyryl-CoA epimerase / enoyl-CoA isomerase: A8A57_20570.
  3-Hydroxy-5-methylhex-4-enoyl-CoA <=> 5-Methyl-3-oxo-4-hexenoyl-CoA. 3-Hydroxy-5-methylhex-4-enoyl-CoA + NAD+ <=> 5-Methyl-3-oxo-4-hexenoyl-CoA + NADH + H+ (R08094, EC 1.1.1.35). Catalysed by 3-hydroxyacyl-CoA dehydrogenase / enoyl-CoA hydratase / 3-hydroxybutyryl-CoA epimerase: A8A57_14980; 3-hydroxyacyl-CoA dehydrogenase / enoyl-CoA hydratase / 3-hydroxybutyryl-CoA epimerase / enoyl-CoA isomerase: A8A57_20570.
  5-Methyl-3-oxo-4-hexenoyl-CoA <=> 3-Methylcrotonyl-CoA. 5-Methyl-3-oxo-4-hexenoyl-CoA + CoA <=> 3-Methylcrotonyl-CoA + Acetyl-CoA (R08095, EC 2.3.1.16). Catalysed by acetyl-CoA acyltransferase: A8A57_14985, A8A57_20575.
  O-Phospho-L-serine <=> 3-Phosphonooxypyruvate. O-Phospho-L-serine + 2-Oxoglutarate <=> 3-Phosphonooxypyruvate + L-Glutamate (R04173, EC 2.6.1.52). Catalysed by phosphoserine aminotransferase: A8A57_07675.
  2,3,4,5-Tetrahydrodipicolinate <=> (2S,4S)-4-Hydroxy-2,3,4,5-tetrahydrodipicolinate. 2,3,4,5-Tetrahydrodipicolinate + NAD+ + H2O <=> (2S,4S)-4-Hydroxy-2,3,4,5-tetrahydrodipicolinate + NADH + H+ (R04198, EC 1.17.1.8). Catalysed by 4-hydroxy-tetrahydrodipicolinate reductase: A8A57_03425.
  2,3,4,5-Tetrahydrodipicolinate <=> (2S,4S)-4-Hydroxy-2,3,4,5-tetrahydrodipicolinate. 2,3,4,5-Tetrahydrodipicolinate + NADP+ + H2O <=> (2S,4S)-4-Hydroxy-2,3,4,5-tetrahydrodipicolinate + NADPH + H+ (R04199, EC 1.17.1.8). Catalysed by 4-hydroxy-tetrahydrodipicolinate reductase: A8A57_03425.
  Protoanemonin <=> cis-Acetylacrylate. Protoanemonin + H2O <=> cis-Acetylacrylate (R05510, EC 3.1.1.45). Catalysed by carboxymethylenebutenolidase: A8A57_20640.
  2,3,4,5-Tetrahydrodipicolinate <=> N-Succinyl-2-L-amino-6-oxoheptanedioate. Succinyl-CoA + 2,3,4,5-Tetrahydrodipicolinate + H2O <=> CoA + N-Succinyl-2-L-amino-6-oxoheptanedioate (R04365, EC 2.3.1.117). Catalysed by 2,3,4,5-tetrahydropyridine-2,6-dicarboxylate N-succinyltransferase: A8A57_04015.
  N-Succinyl-LL-2,6-diaminoheptanedioate <=> N-Succinyl-2-L-amino-6-oxoheptanedioate. N-Succinyl-LL-2,6-diaminoheptanedioate + 2-Oxoglutarate <=> N-Succinyl-2-L-amino-6-oxoheptanedioate + L-Glutamate (R04475, EC 2.6.1.17). Catalysed by acetylornithine/N-succinyldiaminopimelate aminotransferase: A8A57_19705.
  cis-4-Carboxymethylenebut-2-en-4-olide <=> 2-Maleylacetate. cis-4-Carboxymethylenebut-2-en-4-olide + H2O <=> 2-Maleylacetate (R03893, EC 3.1.1.45). Catalysed by carboxymethylenebutenolidase: A8A57_20640.
  Chloroacetaldehyde <=> Chloroacetic acid. Chloroacetaldehyde + NAD+ + H2O <=> Chloroacetic acid + NADH + H+ (R05286, EC 1.2.1.3). Catalysed by aldehyde dehydrogenase (NAD+): A8A57_02890.
  trans-3-Chloro-2-propene-1-ol <=> trans-3-Chloroallyl aldehyde. trans-3-Chloro-2-propene-1-ol + NAD+ <=> trans-3-Chloroallyl aldehyde + NADH + H+ (R05233, EC 1.1.1.1). Catalysed by alcohol dehydrogenase: A8A57_21260; S-(hydroxymethyl)glutathione dehydrogenase / alcohol dehydrogenase: A8A57_10445; acetaldehyde dehydrogenase / alcohol dehydrogenase: A8A57_12005; alcohol dehydrogenase, propanol-preferring: A8A57_11060.
  trans-3-Chloroallyl aldehyde <=> trans-3-Chloroacrylic acid. trans-3-Chloroallyl aldehyde + H2O <=> trans-3-Chloroacrylic acid + 2 H+ (R05237, EC 1.2.1.3). Catalysed by aldehyde dehydrogenase (NAD+): A8A57_02890.
  cis-3-Chloro-2-propene-1-ol <=> cis-3-Chloroallyl aldehyde. cis-3-Chloro-2-propene-1-ol + NAD+ <=> cis-3-Chloroallyl aldehyde + NADH + H+ (R05234, EC 1.1.1.1). Catalysed by alcohol dehydrogenase: A8A57_21260; S-(hydroxymethyl)glutathione dehydrogenase / alcohol dehydrogenase: A8A57_10445; acetaldehyde dehydrogenase / alcohol dehydrogenase: A8A57_12005; alcohol dehydrogenase, propanol-preferring: A8A57_11060.
  cis-3-Chloroallyl aldehyde <=> cis-3-Chloroacrylic acid. cis-3-Chloroallyl aldehyde + H2O <=> cis-3-Chloroacrylic acid + 2 H+ (R05238, EC 1.2.1.3). Catalysed by aldehyde dehydrogenase (NAD+): A8A57_02890.
  Phenylacetaldehyde <=> Phenylacetic acid. Phenylacetaldehyde + NAD+ + H2O <=> Phenylacetic acid + NADH + H+ (R02536, EC 1.2.1.39). Catalysed by phenylacetaldehyde dehydrogenase: A8A57_10285.
  Benzoylacetyl-CoA <=> Benzoyl-CoA. Benzoylacetyl-CoA + CoA <=> Benzoyl-CoA + Acetyl-CoA (R05506, EC 2.3.1.16). Catalysed by acetyl-CoA acyltransferase: A8A57_14985, A8A57_20575.
  Phenylpropanoate <=> cis-3-(Carboxy-ethyl)-3,5-cyclo-hexadiene-1,2-diol. Phenylpropanoate + Oxygen + NADH + H+ <=> cis-3-(Carboxy-ethyl)-3,5-cyclo-hexadiene-1,2-diol + NAD+ (R06782, EC 1.14.12.19). Catalysed by 3-phenylpropionate/trans-cinnamate dioxygenase ferredoxin reductase component: A8A57_17405.
  cis-2-Chloro-4-carboxymethylenebut-2-en-1,4-olide <=> 2-Chloromaleylacetate. cis-2-Chloro-4-carboxymethylenebut-2-en-1,4-olide + H2O <=> 2-Chloromaleylacetate (R05511, EC 3.1.1.45). Catalysed by carboxymethylenebutenolidase: A8A57_20640.
  trans-4-Carboxymethylenebut-2-en-4-olide <=> 2-Maleylacetate. trans-4-Carboxymethylenebut-2-en-4-olide + H2O <=> 2-Maleylacetate (R06838, EC 3.1.1.45). Catalysed by carboxymethylenebutenolidase: A8A57_20640.
  D-Mannonate <=> 2-Dehydro-3-deoxy-D-gluconate. D-Mannonate <=> 2-Dehydro-3-deoxy-D-gluconate + H2O (R05606, EC 4.2.1.8). Catalysed by mannonate dehydratase: A8A57_14375; mannonate dehydratase: A8A57_05025, A8A57_09910.
  2,5-Dichloro-carboxymethylenebut-2-en-4-olide <=> 2,5-Dichloro-4-oxohex-2-enedioate. 2,5-Dichloro-carboxymethylenebut-2-en-4-olide + H2O <=> 2,5-Dichloro-4-oxohex-2-enedioate (R06835, EC 3.1.1.45). Catalysed by carboxymethylenebutenolidase: A8A57_20640.
  1-Hydroxymethylnaphthalene <=> 1-Naphthaldehyde. 1-Hydroxymethylnaphthalene + NAD+ <=> 1-Naphthaldehyde + NADH + H+ (R06917, EC 1.1.1.1). Catalysed by alcohol dehydrogenase: A8A57_21260; S-(hydroxymethyl)glutathione dehydrogenase / alcohol dehydrogenase: A8A57_10445; acetaldehyde dehydrogenase / alcohol dehydrogenase: A8A57_12005; alcohol dehydrogenase, propanol-preferring: A8A57_11060.
  (2-Naphthyl)methanol <=> 2-Naphthaldehyde. (2-Naphthyl)methanol + NAD+ <=> 2-Naphthaldehyde + NADH + H+ (R06927, EC 1.1.1.1). Catalysed by alcohol dehydrogenase: A8A57_21260; S-(hydroxymethyl)glutathione dehydrogenase / alcohol dehydrogenase: A8A57_10445; acetaldehyde dehydrogenase / alcohol dehydrogenase: A8A57_12005; alcohol dehydrogenase, propanol-preferring: A8A57_11060.
  2-Phenylacetamide <=> Phenylacetic acid. 2-Phenylacetamide + H2O <=> Phenylacetic acid + Ammonia (R02540, EC 3.5.1.4). Catalysed by amidase: A8A57_16090.
  Benzamide <=> Benzoate. Benzamide + H2O <=> Benzoate + Ammonia (R05590, EC 3.5.1.4). Catalysed by amidase: A8A57_16090.
  Trinitrotoluene <=> 4-Hydroxylamino-2,6-dinitrotoluene. Trinitrotoluene + 2 NADPH + 2 H+ <=> 4-Hydroxylamino-2,6-dinitrotoluene + 2 NADP+ + H2O (R08014, EC 1.-.-.-). Catalysed by nitroreductase: A8A57_07280; nitroreductase / dihydropteridine reductase: A8A57_05430; N-ethylmaleimide reductase: A8A57_09455.
  Trinitrotoluene <=> 4-Hydroxylamino-2,6-dinitrotoluene. Trinitrotoluene + 2 NADH + 2 H+ <=> 4-Hydroxylamino-2,6-dinitrotoluene + 2 NAD+ + H2O (R08017, EC 1.-.-.-). Catalysed by nitroreductase: A8A57_07280; nitroreductase / dihydropteridine reductase: A8A57_05430; N-ethylmaleimide reductase: A8A57_09455.
  Trinitrotoluene <=> 2-Hydroxylamino-4,6-dinitrotoluene. Trinitrotoluene + 2 NADH + 2 H+ <=> 2-Hydroxylamino-4,6-dinitrotoluene + 2 NAD+ + H2O (R08042, EC 1.-.-.-). Catalysed by nitroreductase: A8A57_07280; nitroreductase / dihydropteridine reductase: A8A57_05430; N-ethylmaleimide reductase: A8A57_09455.
  Nerol <=> cis-Citral. Nerol + NADP+ <=> cis-Citral + NADPH + H+ (R08083, EC 1.1.1.183). Catalysed by alcohol/geraniol dehydrogenase (NADP+): A8A57_18980.
  5-Fluoromuconolactone <=> 2-Maleylacetate. 5-Fluoromuconolactone + H2O <=> 2-Maleylacetate + Hydrofluoric acid (R08120, EC 3.1.1.45). Catalysed by carboxymethylenebutenolidase: A8A57_20640.
  4-Fluoromuconolactone <=> 2-Maleylacetate. 4-Fluoromuconolactone + H2O <=> 2-Maleylacetate + Hydrofluoric acid (R08121, EC 3.1.1.45). Catalysed by carboxymethylenebutenolidase: A8A57_20640.
  2,3,5-Trichlorodienelactone <=> 2,3,5-Trichloromaleylacetate. 2,3,5-Trichlorodienelactone + H2O <=> 2,3,5-Trichloromaleylacetate (R09136, EC 3.1.1.45). Catalysed by carboxymethylenebutenolidase: A8A57_20640.
  3-Chloro-2-methyldienelactone <=> 3-Chloro-2-methylmaleylacetate. 3-Chloro-2-methyldienelactone + H2O <=> 3-Chloro-2-methylmaleylacetate (R09220, EC 3.1.1.45). Catalysed by carboxymethylenebutenolidase: A8A57_20640.
  2-Chloro-5-methyl-cis-dienelactone <=> 2-Chloro-5-methylmaleylacetate. 2-Chloro-5-methyl-cis-dienelactone + H2O <=> 2-Chloro-5-methylmaleylacetate (R09222, EC 3.1.1.45). Catalysed by carboxymethylenebutenolidase: A8A57_20640.
  Methanesulfonic acid <=> Sulfite. Methanesulfonic acid + Reduced FMN + Oxygen <=> FMN + Sulfite + H2O + Formaldehyde (R10206, EC 1.14.14.34, 1.14.14.5). Catalysed by FMN reductase: A8A57_07820; alkanesulfonate monooxygenase: A8A57_07810.
  3,24-Dioxocholest-4-en-26-oyl-CoA <=> 3-Oxochol-4-en-24-oyl-CoA. 3,24-Dioxocholest-4-en-26-oyl-CoA + CoA <=> 3-Oxochol-4-en-24-oyl-CoA + Propanoyl-CoA (R13467, EC 2.3.1.16). Catalysed by acetyl-CoA acyltransferase: A8A57_14985, A8A57_20575.
  3,22-Dioxochol-4-en-24-oyl-CoA <=> 3-Oxopregnene-20-carboxyl-CoA. 3,22-Dioxochol-4-en-24-oyl-CoA + CoA <=> 3-Oxopregnene-20-carboxyl-CoA + Acetyl-CoA (R13471, EC 2.3.1.16). Catalysed by acetyl-CoA acyltransferase: A8A57_14985, A8A57_20575.
  3-[(3aS,4S,5R,7aS)-5-Hydroxy-7a-methyl-1-oxooctahydro-1H-inden-4-yl]-3-oxopropanoyl-CoA <=> (3aS,4S,5R,7aS)-5-Hydroxy-7a-methyl-1-oxooctahydro-1H-indene-4-carboxyl-CoA + Acetyl-CoA. 3-[(3aS,4S,5R,7aS)-5-Hydroxy-7a-methyl-1-oxooctahydro-1H-inden-4-yl]-3-oxopropanoyl-CoA + CoA <=> (3aS,4S,5R,7aS)-5-Hydroxy-7a-methyl-1-oxooctahydro-1H-indene-4-carboxyl-CoA + Acetyl-CoA (R13479, EC 2.3.1.16). Catalysed by acetyl-CoA acyltransferase: A8A57_14985, A8A57_20575.
  9-Carboxy-6-methyl-3,7-dioxononanoyl-CoA <=> 7-Carboxy-4-methyl-5-oxoheptanoyl-CoA. 9-Carboxy-6-methyl-3,7-dioxononanoyl-CoA + CoA <=> 7-Carboxy-4-methyl-5-oxoheptanoyl-CoA + Acetyl-CoA (R13483, EC 2.3.1.16). Catalysed by acetyl-CoA acyltransferase: A8A57_14985, A8A57_20575.

## Other genes on the map
  A8A57_17100: 5-dehydro-4-deoxy-D-glucuronate isomerase [K01815; EC 5.3.1.17]
  A8A57_04825: fucose isomerase [K02431; EC 5.1.3.29]
  A8A57_15605: ferredoxin, 2Fe-2S type, ISC system [K04755]
  A8A57_17055: cupin [K26933; EC 4.2.99.25]

This pathway is Microbial metabolism in diverse environments - Lelliottia amnigena.
KEGG pathway laz01120

## Modules complete in this genome
  Pentose phosphate pathway (Pentose phosphate cycle) (M00004)
  Pentose phosphate pathway, oxidative phase, glucose-6P => ribulose-5P (M00006)
  Pentose phosphate pathway, non-oxidative phase, fructose-6P => ribose-5P (M00007)
  Entner-Doudoroff pathway, glucose-6P => glyceraldehyde-3P + pyruvate (M00008)
  Assimilatory sulfate reduction, sulfate => H2S (M00176)
  Ascorbate degradation, ascorbate => D-xylulose-5P (M00550)
  Assimilatory nitrate reduction, nitrate => ammonia (M00531)
  Dissimilatory nitrate reduction, nitrate => ammonia (M00530)
  Galacturonate degradation, bacteria, galacturonate => pyruvate + glyceraldehyde-3P (M00631)
  Phosphate acetyltransferase-acetate kinase pathway, acetyl-CoA => acetate (M00579)
  CAM (Crassulacean acid metabolism), dark (M00168)
  Phenylacetate degradation, phenylaxetate => acetyl-CoA/succinyl-CoA (M00878)
